Terpenoid backbone biosynthesis in Citrobacter sp KTE32
Subsystem of AGORA2 Citrobacter sp KTE32, a genome-scale metabolic model of Citrobacter sp KTE32, version 2.01. It holds 15 reactions and 9 genes.

1. 1-deoxy-D-xylulose 5-phosphate synthase (DXPS), EC 4.1.3.37
   Glyceraldehyde 3-phosphate + H+ + Pyruvate -> CO2 + 1-deoxy-D-xylulose 5-phosphate  (cytosol)
   Genes: WEU_RS18775
   MetaNetX MNXR55306

2. 1-deoxy-D-xylulose reductoisomerase, reversible (DXPRIr), EC 1.1.1.267
   1-deoxy-D-xylulose 5-phosphate + H+ + NADPH <-> 2-C-methyl-D-erythritol 4-phosphate + NADP+  (cytosol)
   Genes: WEU_RS19800
   MetaNetX MNXR1818

3. 2-C-methyl-D-erythritol 4-phosphate cytidylyltransferase (MEPCT), EC 2.7.7.60
   2-C-methyl-D-erythritol 4-phosphate + CTP + H+ -> 4-(cytidine 5-diphospho)-2-C-methyl-D-erythritol + Diphosphate  (cytosol)
   Genes: WEU_RS06175
   MetaNetX MNXR69431

4. 4-(cytidine 5-diphospho)-2-C-methyl-D-erythritol kinase (CDPMEK), EC 2.7.1.148
   4-(cytidine 5-diphospho)-2-C-methyl-D-erythritol + ATP -> 2-phospho-4-(cytidine 5-diphospho)-2-C-methyl-D-erythritol + ADP + H+  (cytosol)
   Genes: WEU_RS11270
   MetaNetX MNXR1102

5. 2-C-methyl-D-erythritol 2,4-cyclodiphosphate synthase (MECDPS), EC 4.6.1.12
   2-phospho-4-(cytidine 5-diphospho)-2-C-methyl-D-erythritol -> 2-C-methyl-D-erythritol 2,4-cyclodiphosphate + CMP  (cytosol)
   Genes: WEU_RS06180
   MetaNetX MNXR3474

6. 2C-methyl-D-erythritol 2,4 cyclodiphosphate dehydratase (MECDPDH2), EC 1.17.7.1
   2-C-methyl-D-erythritol 2,4-cyclodiphosphate + NADH -> 1-hydroxy-2-methyl-2-(E)-butenyl 4-diphosphate + H2O + NAD+  (cytosol)
   Genes: WEU_RS07695
   MetaNetX MNXR55700

7. 1-hydroxy-2-methyl-2-(E)-butenyl 4-diphosphate reductase (dmpp) (DMPPS), EC 1.17.1.2
   1-hydroxy-2-methyl-2-(E)-butenyl 4-diphosphate + H+ + NADH -> Dimethylallyl diphosphate + H2O + NAD+  (cytosol)
   Genes: WEU_RS20520
   MetaNetX MNXR68731

8. 4-hydroxy-3-methylbut-2-enyl diphosphate reductase (NADP), reversible (DMPPS2r), EC 1.17.1.2
   1-hydroxy-2-methyl-2-(E)-butenyl 4-diphosphate + H+ + NADPH <-> Dimethylallyl diphosphate + H2O + NADP+  (cytosol)
   Genes: WEU_RS20520
   MetaNetX MNXR71767

9. 1-hydroxy-2-methyl-2-(E)-butenyl 4-diphosphate reductase (ipdp) (IPDPS), EC 1.17.1.2
   1-hydroxy-2-methyl-2-(E)-butenyl 4-diphosphate + H+ + NADH -> H2O + Isopentenyl diphosphate + NAD+  (cytosol)
   Genes: WEU_RS20520
   MetaNetX MNXR55660

10. geranylgeranyltranstransferase (GGTT), EC 2.5.1.81
   2-trans,6-trans,10-trans-geranylgeranyl diphosphate(3-) + Isopentenyl diphosphate -> all-trans-Pentaprenyl diphosphate + Diphosphate  (cytosol)
   Genes: WEU_RS04065
   MetaNetX MNXR71442

11. trans-pentaprenyltranstransferase (PPTT), EC 2.5.1.90
   Isopentenyl diphosphate + all-trans-Pentaprenyl diphosphate -> all-trans-Hexaprenyl diphosphate + Diphosphate  (cytosol)
   Genes: WEU_RS04065
   MetaNetX MNXR74519

12. trans-hexaprenyltranstransferase (HEXTT), EC 2.5.1.30
   all-trans-Hexaprenyl diphosphate + Isopentenyl diphosphate -> all-trans-Heptaprenyl diphosphate + Diphosphate  (cytosol)
   Genes: WEU_RS04065
   MetaNetX MNXR69238

13. all-trans-Heptaprenyltransferase (HETT), EC 2.5.1.90
   all-trans-Heptaprenyl diphosphate + Isopentenyl diphosphate -> all-trans-Octaprenyl diphosphate + Diphosphate  (cytosol)
   Genes: WEU_RS04065
   MetaNetX MNXR74518

14. isopentenyl-diphosphateNAD(P)+ oxidoreductase (IPDPS2), EC 1.17.1.2
   1-hydroxy-2-methyl-2-(E)-butenyl 4-diphosphate + H+ + NADPH -> H2O + Isopentenyl diphosphate + NADP+  (cytosol)
   Genes: WEU_RS20520
   MetaNetX MNXR57060

15. solanesyl-diphosphate:4-hydroxybenzoate nonaprenyltransferase (SDPNPT)
   4-hydroxybenzoate + all-trans-Nonaprenyl diphosphate; solanesyl diphosphate <-> Nonaprenyl-4-hydroxybenzoate + Diphosphate  (cytosol)
   Genes: WEU_RS22455

Genes: WEU_RS11270, WEU_RS20520, WEU_RS19800, WEU_RS18775, WEU_RS04065, WEU_RS07695, WEU_RS06180, WEU_RS06175, WEU_RS22455